Arginine and proline metabolism in Corynebacterium imitans
Subsystem of 156978.6 (emmamglass/ProbioticsAndWomensHealth), a genome-scale metabolic model of Corynebacterium imitans. It holds 21 reactions and 20 genes.
The model file names no subsystems; reactions are grouped by the subsystem or pathway that their identifiers have in BiGG, VMH, KEGG or MetaCyc, so a group may be only a fragment of its pathway.
Identifiers like sfa:Sfla_2548 are KEGG genes, often of other species, which seem to stand in for this genome's matching genes.

reaction | equation | compartment | EC | gene rule | PMID
rxn02090_c: Creatinine iminohydrolase | Creatinine + H2O + H+ <=> N-Methylhydantoin + NH3 | cytosol | 3.5.4.1, 3.5.4.21 | sfa:Sfla_2548 | -
rxn38142_c: 4-Guanidinobutanamide amidohydrolase | 4-Guanidinobutanamide + H2O => 4-Guanidinobutanoate + NH3 | cytosol | 3.5.1.4 | lagg:B0E33_10030 or cii:CIMIT_07720 | -
rxn03424_c: L-erythro-4-Hydroxyglutamate:NAD+ oxidoreductase | 4-Hydroxy-L-glutamate + NADH + 2 H+ <=> L-4-Hydroxyglutamatesemialdehyde + H2O + NAD | cytosol | 1.5.1.12, 1.5.99.8 | cii:CIMIT_07250 | -
rxn30397_c: HPROa | trans-4-Hydroxy-L-proline + NAD <=> 3-Hydroxy-L-1-pyrroline-5-carboxylate + NADH + 2 H+ | cytosol | 1.5.1.2 | cii:CIMIT_01315 or acij:JS278_00711 | -
rxn30398_c: L-hydroxyproline dehydrogenase (NADP) | NADP + trans-4-Hydroxy-L-proline <=> NADPH + 2 H+ + 3-Hydroxy-L-1-pyrroline-5-carboxylate | cytosol | 1.5.1.2 | cii:CIMIT_01315 or acij:JS278_00711 | -
rxn30089_c: 2-N-acetyl-L-ornithine:2-oxoglutarate 5-aminotransferase | 2-Oxoglutarate + N-Acetylornithine <=> L-Glutamate + 2-Acetamido-5-oxopentanoate | cytosol | 2.6.1.11 | chn:A605_06860 | -
rxn38123_c: ATP-L-glutamate 5-phosphotransferase | ATP + L-Glutamate <=> L-Glutamyl 5-phosphate + ADP | cytosol | 2.7.2.11 | cii:CIMIT_09250 | -
rxn34567_c: Glutamate-5-Semialdehyde Dehydrogenase, Glyoxysome | NADPH + H+ + L-Glutamyl 5-phosphate => NADP + Phosphate + L-Glutamate5-semialdehyde | cytosol | 1.2.1.41 | cii:CIMIT_09240 | -
rxn33820_c: L-Glutamate 5-semialdehyde:NAD+ oxidoreductase | L-Glutamate5-semialdehyde + H2O + NAD <=> NADH + L-Glutamate + 2 H+ | cytosol | 1.2.1.88, 1.5.1.12 | cii:CIMIT_07250 | -
rxn38121_c: 2-N-acetyl-L-ornithine:L-glutamate N-acetyltransferase | N-Acetylornithine + L-Glutamate <=> N-Acetyl-L-glutamate + Ornithine | cytosol | 2.3.1.35 | cii:CIMIT_05935 | -
rxn28051_c: Carbamoyl-phosphate:L-ornithine carbamoyltransferase | Ornithine + Carbamoylphosphate => Citrulline + Phosphate + H+ | cytosol | 2.1.3.3 | cii:CIMIT_05950 | -
rxn00471_c: L-Ornithine Ammonia-Lyase (Cyclizing; L-Proline-Forming) | Ornithine => L-Proline + NH3 | cytosol | 4.3.1.12 | car:cauri_1343 | -
rxn00928_c: L-proline:NAD+ 2-oxidoreductase | L-Proline + NAD <=> 1-Pyrroline-2-carboxylate + NADH + H+ | cytosol | 1.5.1.1 | aaq:AOC05_16100 | -
rxn00930_c: L-proline:NADP+ 2-oxidoreductase | NADP + L-Proline <=> NADPH + H+ + 1-Pyrroline-2-carboxylate | cytosol | 1.5.1.1, 1.5.1.21 | aaq:AOC05_16100 | -
rxn00933_c: Proline Racemase | L-Proline => D-Proline | cytosol | 5.1.1.4 | hdi:HDIA_0807 | -
rxn38909_c: 1-pyrroline-5-carboxylate reductase | NADP + L-Proline <=> NADPH + 2 H+ + 1-Pyrroline-5-carboxylate | cytosol | 1.5.1.2 | cii:CIMIT_01315 or acij:JS278_00711 | -
rxn38910_c: 1-pyrroline-5-carboxylate reductase | NAD + L-Proline <=> NADH + 2 H+ + 1-Pyrroline-5-carboxylate | cytosol | 1.5.1.2 | cii:CIMIT_01315 or acij:JS278_00711 | -
rxn30332_c: ACETYLGLUTKIN-RXN | ATP + N-Acetyl-L-glutamate <=> ADP + n-acetylglutamyl-phosphate | cytosol | 2.7.2.8 | cii:CIMIT_05940 | -
rxn30339_c: N-Acetyl-G-Glutamyl-Phosphate Reductase, Irreversible, Mitochondrial | n-acetylglutamyl-phosphate + NADPH + H+ <=> 2-Acetamido-5-oxopentanoate + NADP + Phosphate | cytosol | 1.2.1.38 | cii:CIMIT_05930 | -
rxn33610_c: Amino-Acid N-Acetyltransferase | Acetyl-CoA + L-Glutamate => CoA + H+ + N-Acetyl-L-glutamate | cytosol | 2.3.1.1 | cii:CIMIT_05935 or cii:CIMIT_10440 or gog:C1280_13500 or bsr:I33_2140 | -
rxn00855_c: Acetyl-Coa:Putrescine N-Acetyltransferase | Acetyl-CoA + Putrescine => N-Acetylputrescine + CoA + H+ | cytosol | 2.3.1.57 | nac:AQV86_03820 | -

Genes: aaq:AOC05_16100, cii:CIMIT_09250, cii:CIMIT_05950, sfa:Sfla_2548, lagg:B0E33_10030, cii:CIMIT_07720, hdi:HDIA_0807, cii:CIMIT_07250, cii:CIMIT_05935, cii:CIMIT_10440, gog:C1280_13500, bsr:I33_2140, cii:CIMIT_05930, cii:CIMIT_09240, cii:CIMIT_01315, acij:JS278_00711, car:cauri_1343, chn:A605_06860, nac:AQV86_03820, cii:CIMIT_05940